Pathway: Mycolic acid biosynthesis - Escherichia coli APEC O1 (APEC)
KEGG pathway ecv00074
Organism: Escherichia coli APEC O1 (APEC) (Prokaryotes > Bacteria > Enterobacteria > Escherichia)
The steps and any description are KEGG's general ones. This genome's genes are matched to them by orthology.
Class: Metabolism > Lipid metabolism

## Reactions
  Malonyl-CoA + Acyl-carrier protein => Malonyl-[acyl-carrier protein]. Malonyl-CoA + Acyl-carrier protein <=> CoA + Malonyl-[acyl-carrier protein] (R01626, EC 2.3.1.39). Catalysed by [acyl-carrier-protein] S-malonyltransferase: fabD (APECO1_173).
  Apo-[acyl-carrier protein] => Acyl-carrier protein. CoA + Apo-[acyl-carrier protein] <=> Adenosine 3',5'-bisphosphate + Acyl-carrier protein (R01625, EC 2.7.8.7). Catalysed by holo-[acyl-carrier protein] synthase: acpS (APECO1_3968); enterobactin synthetase component D / holo-[acyl-carrier protein] synthase: entD (APECO1_1466).

## Other genes on the map
  /: holo-[acyl-carrier protein] synthase [EC:6.3.2.14 2.7.8.7]
